One subsystem of 1338 (emmaatlls/git_repository_emma), a genome-scale metabolic model of an organism or community that the file does not name: 5 reactions and 4 genes.
The model file names no subsystems; reactions are grouped by the subsystem or pathway that their identifiers have in BiGG, VMH, KEGG or MetaCyc, so a group may be only a fragment of its pathway.

1. Acyl-CoA dehydrogenase (butanoyl-CoA), EC 1.3.1.44, 1.3.1.9, 1.3.99.2
   Crotonoyl-CoA + H+ + NADH → Butanoyl-CoA + NAD+  (cytosol)
   Genes: JHFHOD_02479 or JHFHOD_02713 or JHFHOD_04683

2. Acyl-CoA dehydrogenase (hexanoyl-CoA), EC 1.3.1.44
   H+ + Trans-Hex-2-enoyl-CoA + NADH ⇌ Hexanoyl-CoA (n-C6:0CoA) + NAD+  (cytosol)
   Genes: JHFHOD_04683

3. Acyl-CoA dehydrogenase (octanoyl-CoA), EC 1.3.99.3
   NAD+ + Octanoyl-CoA (n-C8:0CoA) ⇌ H+ + NADH + Trans-Oct-2-enoyl-CoA  (cytosol)
   Genes: JHFHOD_04683

4. Acyl-CoA dehydrogenase (tetradecanoyl-CoA), EC 1.3.99.3
   NAD+ + Tetradecanoyl-CoA (n-C14:0CoA) ⇌ H+ + NADH + Trans-Tetradec-2-enoyl-CoA  (cytosol)
   Genes: JHFHOD_04683

5. HBCH
   (S)-3-Hydroxybutanoyl-CoA + 4 H+ → Crotonyl-CoA + H2O  (cytosol)
   Genes: JHFHOD_03382

Subsystem: Fatty Acid Degradation